Vitamin B6 metabolism in Salmonella enterica subsp enterica serovar Paratyphi A str AKU 12601
Subsystem of AGORA2 Salmonella enterica subsp enterica serovar Paratyphi A str AKU 12601, a genome-scale metabolic model of Salmonella enterica subsp enterica serovar Paratyphi A str AKU 12601, version 2.01. It holds 13 reactions and 12 genes.

1. pyridoxine 5-phosphate synthase, EC 2.6.99.2
   3-Amino-2-oxopropyl phosphate + 1-deoxy-D-xylulose 5-phosphate -> 2 H2O + H+ + Pyridoxine 5-phosphate + phosphate  (cytosol)
   Genes: 554290.9.300.peg

2. Pyridoxine 5-Phosphate Oxidase, EC 1.4.3.5
   O2 + Pyridoxine 5-phosphate -> Hydrogen peroxide + Pyridoxal 5-phosphate  (cytosol)
   Genes: 554290.9.1505.peg

3. Pyridoxal 5-Phosphate Phosphatase, EC 3.1.3.74
   H2O + Pyridoxal 5-phosphate -> phosphate + Pyridoxal  (cytosol)
   Genes: 554290.9.2105_16.peg

4. Pyridoxal Kinase, EC 2.7.1.35
   ATP + Pyridoxal -> ADP + H+ + Pyridoxal 5-phosphate  (cytosol)
   Genes: 554290.9.1503_11.peg or 554290.9.463_11.peg

5. pyridoxine 5-phosphate oxidase (anaerboic, EC 1.4.3.5
   NAD+ + Pyridoxine 5-phosphate -> H+ + NADH + Pyridoxal 5-phosphate  (cytosol)

6. Erythronate 4-phosphate (4per) dehydrogenase, EC 1.1.1.290
   4-Phospho-D-erythronate + NAD+ <-> H+ + NADH + 2-Oxo-3-hydroxy-4-phosphobutanoate  (cytosol)
   Genes: 554290.9.527_3.peg

7. O-Phospho-4-hydroxy-L-threonine:2-oxoglutarate aminotransferase, EC 2.6.1.52
   L-glutamate + 2-Oxo-3-hydroxy-4-phosphobutanoate <-> 2-Oxoglutarate + O-Phospho-4-hydroxy-L-threonine  (cytosol)
   Genes: 554290.9.1945.peg

8. 4-Hydroxy-L-threonine synthase, EC 4.2.3.1
   H2O + O-Phospho-4-hydroxy-L-threonine -> 4-Hydroxy-L-threonine + phosphate  (cytosol)
   Genes: SSPA_RS00020

9. NAD-dependent threonine 4-phosphate dehydrogenase, EC 1.1.1.262
   NAD+ + O-Phospho-4-hydroxy-L-threonine <-> 2-Amino-3-oxo-4-phosphonooxybutyrate + H+ + NADH  (cytosol)
   Genes: 554290.9.98_6.peg

10. Pyridoxine biosynthesis glutamine amidotransferase, EC 2.4.2.-
   Glyceraldehyde 3-phosphate + L-glutamine + D-ribulose 5-phosphate(2-) -> L-glutamate + 3 H2O + H+ + phosphate + Pyridoxal 5-phosphate  (cytosol)

11. Pyridoxamine Kinase, EC 2.7.1.35
   ATP + Pyridoxamine -> ADP + H+ + Pyridoxamine 5-phosphate  (cytosol)
   Genes: SSPA_RS02140 or SSPA_RS07020

12. Pyridoxamine 5-Phosphate Oxidase, EC 1.4.3.5
   H2O + O2 + Pyridoxamine 5-phosphate -> Hydrogen peroxide + Ammonium + Pyridoxal 5-phosphate  (cytosol)
   Genes: SSPA_RS07030

13. Pyridoxine Kinase, EC 2.7.1.35
   ATP + Pyridoxine -> ADP + H+ + Pyridoxine 5-phosphate  (cytosol)
   Genes: SSPA_RS02140 or SSPA_RS07020